# Glyoxylate and dicarboxylate metabolism - Candidatus Portiera aleyrodidarum MED (Bemisia tabaci)
KEGG pathway paly00630
Organism: Candidatus Portiera aleyrodidarum MED (Bemisia tabaci) (Prokaryotes > Bacteria > other Gammaproteobacteria > Portiera)
The steps and any description are KEGG's general ones. This genome's genes are matched to them by orthology.
Class: Metabolism > Carbohydrate metabolism

Reactions
Glycine => Ammonia. Glycine + Tetrahydrofolate + NAD+ <=> 5,10-Methylenetetrahydrofolate + Ammonia + CO2 + NADH + H+ (R01221, EC 1.4.1.27). Catalysed by dihydrolipoyl dehydrogenase: O3E_00715.
